glutathione-peroxide redox reactions in an organism or community that the file does not name
Subsystem of GCA_900200035.1 (dienerlab/2026_strain_course), a genome-scale metabolic model of an organism or community that the file does not name. It holds 5 reactions and 3 genes.

1. glutathione:NAD+ oxidoreductase (rxn00070_c0), EC 1.8.1.7
   NAD + 2 GSH <=> H+ + NADH + Oxidized glutathione  (cytosol)
   Genes: FZTC01000019_1_312 or FZTC01000052_1_159

2. glutathione:NADP+ oxidoreductase (rxn00086_c0), EC 1.8.1.7
   2 GSH + NADP <=> H+ + Oxidized glutathione + NADPH  (cytosol)
   Genes: FZTC01000019_1_312 or FZTC01000052_1_159

3. Glutathione:hydrogen-peroxide oxidoreductase (rxn00205_c0), EC 1.11.1.9
   H2O2 + 2 GSH => 2 H2O + Oxidized glutathione  (cytosol)
   Genes: FZTC01000019_1_760

4. Glutathione: 5-HPETE oxidoreductase (rxn04840_c0), EC 1.11.1.9
   2 GSH + 5(S)-HPETE => H2O + Oxidized glutathione + 5-HETE  (cytosol)
   Genes: FZTC01000019_1_760

5. Glutathione: 15-HPETE oxidoreductase (rxn04841_c0), EC 1.11.1.9
   2 GSH + 15(S)-HPETE => H2O + Oxidized glutathione + 15(S)-HETE  (cytosol)
   Genes: FZTC01000019_1_760

Genes: FZTC01000019_1_312, FZTC01000052_1_159, FZTC01000019_1_760